One subsystem of iCN718 strain model 470.2931, a genome-scale metabolic model of Acinetobacter baumannii strain 470.2931: 7 reactions and 10 genes.

- D-Glyceraldehyde + H2O + NAD+ <=> (R)-Glycerate + 2 H+ + NADH in the cytosol. D-Glyceraldehyde dehydrogenase (EC 1.2.1.3), encoded by ABAYE1028 or ABAYE1460 or ABAYE2333 or ABAYE2837.
- ATP C10H12N5O13P3 + (R)-Glycerate <=> 3-Phospho-D-glycerate + ADP C10H12N5O10P2 + H+ in the cytosol. Glycerate kinase (EC 2.7.1.31), encoded by ABAYE0849.
- ATP C10H12N5O13P3 + Glycerol => ADP C10H12N5O10P2 + Glycerol 3-phosphate + H+ in the cytosol. Glycerol kinase (EC 2.7.1.30), encoded by ABAYE0816.
- Acetyl-CoA + Glycerol 3-phosphate => 1-acyl-sn-glycerol 3-phosphate + CoA in the cytosol. G3PA, encoded by ABAYE0397.
- Triacylglycerol => 1,2-Diacyl-sn-glycerol (dihexadecanoyl, n-C16:0) + 0.041 Beta hydroxy dodecanoic acid + 0.015 Decanoic acid + 0.048 Dodecanoic acid + 0.017 Heptadecanoic acid + 0.016 Heptadecenoic acid + 0.281 Hexadecanoic acid + 0.192 Hexadecenoic acid + 0.008 Octadecanoic acid + 0.375 Octadecenoic acid + 0.003 Pentadecanoic acid + 0.003 Tetradecanoic acid in the cytosol. TRILIP, encoded by ABAYE0325 or ABAYE2810.
- 1,2-Diacyl-sn-glycerol (dihexadecanoyl, n-C16:0) => Acylglycerol + 0.041 Beta hydroxy dodecanoic acid + 0.015 Decanoic acid + 0.048 Dodecanoic acid + 0.017 Heptadecanoic acid + 0.016 Heptadecenoic acid + 0.281 Hexadecanoic acid + 0.192 Hexadecenoic acid + 0.008 Octadecanoic acid + 0.375 Octadecenoic acid + 0.003 Pentadecanoic acid + 0.003 Tetradecanoic acid in the cytosol. DILIP, encoded by ABAYE0325 or ABAYE2810.
- CoA + Triacylglycerol => 1,2-Diacyl-sn-glycerol (dihexadecanoyl, n-C16:0) + 0.041 Beta hydroxy dodecanoic acid + 0.015 Decanoic acid + 0.048 Dodecanoic acid + 0.017 Heptadecanoic acid + 0.016 Heptadecenoic acid + 0.281 Hexadecanoic acid + 0.192 Hexadecenoic acid + 0.008 Octadecanoic acid + 0.375 Octadecenoic acid + 0.003 Pentadecanoic acid + 0.003 Tetradecanoic acid in the cytosol. BIWLIP, encoded by ABAYE0708.

Subsystem: Glycerolipid metabolism